Pentose Phosphate Pathway in an organism or community that the file does not name
Subsystem of iUMNK88_1353 (pascalaldo/bigg_models_data), a genome-scale metabolic model of an organism or community that the file does not name. It holds 12 reactions and 13 genes.

1. glucose 6-phosphate dehydrogenase (G6PDH2r), EC 1.1.1.363, 1.1.1.49
   D-Glucose 6-phosphate + NADP+ ⇌ 6-phospho-D-glucono-1,5-lactone + NADPH + H+  (cytosol)
   Genes: UMNK88_2323

2. 6-phosphogluconolactonase (PGL), EC 3.1.1.31
   6-phospho-D-glucono-1,5-lactone + H2O → 6-Phospho-D-gluconate + H+  (cytosol)
   Genes: UMNK88_806

3. 6-phosphogluconate dehydratase (EDD), EC 4.2.1.12
   6-Phospho-D-gluconate → H2O + 2-Dehydro-3-deoxy-D-gluconate 6-phosphate  (cytosol)
   Genes: UMNK88_2322

4. 2-dehydro-3-deoxy-phosphogluconate aldolase (EDA), EC 4.1.2.14, 4.1.2.55
   2-Dehydro-3-deoxy-D-gluconate 6-phosphate → Glyceraldehyde 3-phosphate + Pyruvate  (cytosol)
   Genes: UMNK88_2321

5. transaldolase (TALA), EC 2.2.1.2
   Glyceraldehyde 3-phosphate + Sedoheptulose 7-phosphate ⇌ D-Fructose 6-phosphate + D-Erythrose 4-phosphate  (cytosol)
   Genes: UMNK88_3058 or UMNK88_7

6. Sedoheptulose 1,7-bisphosphate D-glyceraldehyde-3-phosphate-lyase (FBA3), EC 4.1.2, 4.1.2.13
   Sedoheptulose 1,7-bisphosphate ⇌ Dihydroxyacetone phosphate + D-Erythrose 4-phosphate  (cytosol)
   Genes: UMNK88_3621

7. transketolase (TKT2), EC 2.2.1.1
   D-Xylulose 5-phosphate + D-Erythrose 4-phosphate ⇌ Glyceraldehyde 3-phosphate + D-Fructose 6-phosphate  (cytosol)
   Genes: UMNK88_3059

8. transketolase (TKT1), EC 2.2.1.1
   D-Xylulose 5-phosphate + alpha-D-Ribose 5-phosphate ⇌ Glyceraldehyde 3-phosphate + Sedoheptulose 7-phosphate  (cytosol)
   Genes: UMNK88_3059

9. phosphofructokinase (s7p) (PFK_3), EC 2.7.1, 2.7.1.11
   Sedoheptulose 7-phosphate + ATP → ADP + H+ + Sedoheptulose 1,7-bisphosphate  (cytosol)
   Genes: UMNK88_4753

10. phosphogluconate dehydrogenase (GND), EC 1.1.1.351, 1.1.1.44
   6-Phospho-D-gluconate + NADP+ → D-Ribulose 5-phosphate + CO2 + NADPH  (cytosol)
   Genes: UMNK88_2577

11. ribulose 5-phosphate 3-epimerase (RPE), EC 5.1.3.1
   D-Ribulose 5-phosphate ⇌ D-Xylulose 5-phosphate  (cytosol)
   Genes: UMNK88_4152

12. ribose-5-phosphate isomerase (RPI), EC 5.3.1.6
   alpha-D-Ribose 5-phosphate ⇌ D-Ribulose 5-phosphate  (cytosol)
   Genes: UMNK88_3609 or UMNK88_4955

Genes: UMNK88_2321, UMNK88_2322, UMNK88_3621, UMNK88_2323, UMNK88_2577, UMNK88_4753, UMNK88_806, UMNK88_4152, UMNK88_3609, UMNK88_4955, UMNK88_3058, UMNK88_7, UMNK88_3059